One subsystem of zeta_proteobacterium_SCGC_AB-604-B04_SEED_model (sandialabs/RetSynth), a genome-scale metabolic model of an organism or community that the file does not name: 4 reactions and 3 genes.
The model file names no subsystems; reactions are grouped by the subsystem or pathway that their identifiers have in BiGG, VMH, KEGG or MetaCyc, so a group may be only a fragment of its pathway.

1. ATP:L-methione S-adenosyltransferase, EC 2.5.1.6
   L-Methionine + ATP + H2O <=> Phosphate + S-Adenosyl-L-methionine + PPi  (cytosol_0)
   Genes: kb|g.29782.CDS.1048

2. S-Adenosyl-L-homocysteine hydrolase, EC 3.3.1.1
   H2O + S-Adenosyl-homocysteine <=> Adenosine + Homocysteine  (cytosol_0)
   Genes: kb|g.29782.CDS.994

3. L-methionine:oxidized-thioredoxin S-oxidoreductase, EC 1.8.4.13
   trdox + L-Methionine + H2O <=> L-Methionine S-oxide + trdrd  (cytosol_0)
   Genes: kb|g.29782.CDS.414

4. 5-Methyltetrahydrofolate:L-homocysteine S-methyltransferase, EC 2.1.1.14
   L-Methionine + Tetrahydrofolate => 5-Methyltetrahydrofolate + Homocysteine  (cytosol_0)
   Genes: unknown gene

Genes: kb|g.29782.CDS.1048, kb|g.29782.CDS.994, kb|g.29782.CDS.414

Subsystem: Cysteine and methionine metabolism